Biosynthesis of nucleotide sugars - Vreelandella aquamarina Althf1
KEGG pathway haxi01250
Organism: Vreelandella aquamarina Althf1 (Prokaryotes > Bacteria > other Gammaproteobacteria > Vreelandella)
The steps and any description are KEGG's general ones. This genome's genes are matched to them by orthology.
Class: Pathway map

## UDP-MurNAc biosynthesis, Fru-6P => UDP-MurNAc (module M00995, complete in this genome)
1) D-Fructose 6-phosphate => D-Glucosamine 6-phosphate. L-Glutamine + D-Fructose 6-phosphate <=> L-Glutamate + D-Glucosamine 6-phosphate (R00768, EC 2.6.1.16). Catalysed by glutamine---fructose-6-phosphate transaminase (isomerizing): HAALTHF_09900n, HAALTHF_09910n, HAALTHF_29570n, HAALTHF_29580n.
2) D-Glucosamine 6-phosphate => alpha-D-Glucosamine 1-phosphate. alpha-D-Glucosamine 1-phosphate <=> D-Glucosamine 6-phosphate (R02060, EC 5.4.2.10). Catalysed by phosphoglucosamine mutase: glmM_1 (HAALTHF_04010n), glmM_2 (HAALTHF_29630n).
3) alpha-D-Glucosamine 1-phosphate => N-Acetyl-alpha-D-glucosamine 1-phosphate. Acetyl-CoA + alpha-D-Glucosamine 1-phosphate <=> CoA + N-Acetyl-alpha-D-glucosamine 1-phosphate (R05332, EC 2.3.1.157). Catalysed by bifunctional UDP-N-acetylglucosamine pyrophosphorylase / glucosamine-1-phosphate N-acetyltransferase: HAALTHF_09880n.
4) N-Acetyl-alpha-D-glucosamine 1-phosphate => UDP-N-acetyl-alpha-D-glucosamine. UTP + N-Acetyl-alpha-D-glucosamine 1-phosphate <=> Diphosphate + UDP-N-acetyl-alpha-D-glucosamine (R00416, EC 2.7.7.23). Catalysed by bifunctional UDP-N-acetylglucosamine pyrophosphorylase / glucosamine-1-phosphate N-acetyltransferase: HAALTHF_09880n.
5) UDP-N-acetyl-alpha-D-glucosamine => UDP-N-acetyl-3-(1-carboxyvinyl)-D-glucosamine. Phosphoenolpyruvate + UDP-N-acetyl-alpha-D-glucosamine <=> UDP-N-acetyl-3-(1-carboxyvinyl)-D-glucosamine + Orthophosphate (R00660, EC 2.5.1.7). Catalysed by UDP-N-acetylglucosamine 1-carboxyvinyltransferase: HAALTHF_32080n.
6) UDP-N-acetyl-3-(1-carboxyvinyl)-D-glucosamine => UDP-N-acetylmuramate. UDP-N-acetylmuramate + NAD+ <=> UDP-N-acetyl-3-(1-carboxyvinyl)-D-glucosamine + NADH + H+ (R03191, EC 1.3.1.98). Catalysed by UDP-N-acetylmuramate dehydrogenase: HAALTHF_32910n. Alternatively: UDP-N-acetylmuramate + NADP+ <=> UDP-N-acetyl-3-(1-carboxyvinyl)-D-glucosamine + NADPH + H+ (R03192, EC 1.3.1.98). Catalysed by UDP-N-acetylmuramate dehydrogenase: HAALTHF_32910n.

## CMP-KDO biosynthesis, ribulose-5P => CMP-KDO (module M00063, complete in this genome)
1) D-Ribulose 5-phosphate => D-Arabinose 5-phosphate. D-Arabinose 5-phosphate <=> D-Ribulose 5-phosphate (R01530, EC 5.3.1.13). Catalysed by arabinose-5-phosphate isomerase: HAALTHF_29560n, HAALTHF_31990n.
2) D-Arabinose 5-phosphate => 3-Deoxy-D-manno-octulosonate 8-phosphate. 3-Deoxy-D-manno-octulosonate 8-phosphate + Orthophosphate <=> Phosphoenolpyruvate + D-Arabinose 5-phosphate + H2O (R03254, EC 2.5.1.55). Catalysed by 2-dehydro-3-deoxyphosphooctonate aldolase (KDO 8-P synthase): HAALTHF_29520n, HAALTHF_53990n.
3) 3-Deoxy-D-manno-octulosonate 8-phosphate => 3-Deoxy-D-manno-octulosonate. 3-Deoxy-D-manno-octulosonate 8-phosphate + H2O <=> 3-Deoxy-D-manno-octulosonate + Orthophosphate (R03350, EC 3.1.3.45). Catalysed by 3-deoxy-D-manno-octulosonate 8-phosphate phosphatase (KDO 8-P phosphatase): HAALTHF_29550n, HAALTHF_31970n.
4) 3-Deoxy-D-manno-octulosonate => CMP-3-deoxy-D-manno-octulosonate. CTP + 3-Deoxy-D-manno-octulosonate <=> Diphosphate + CMP-3-deoxy-D-manno-octulosonate (R03351, EC 2.7.7.38). Catalysed by 3-deoxy-manno-octulosonate cytidylyltransferase (CMP-KDO synthetase): kdsB (HAALTHF_29540n), HAALTHF_32870n.

## dTDP-L-Rha biosynthesis, Glc-1P => dTDP-L-Rha (module M00793, complete in this genome)
1) D-Glucose 1-phosphate => dTDP-glucose. dTTP + D-Glucose 1-phosphate <=> Diphosphate + dTDP-glucose (R02328, EC 2.7.7.24). Catalysed by glucose-1-phosphate thymidylyltransferase: rffH (HAALTHF_28130n).
2) dTDP-glucose => dTDP-4-oxo-6-deoxy-D-glucose. dTDP-glucose <=> dTDP-4-oxo-6-deoxy-D-glucose + H2O (R06513, EC 4.2.1.46). Catalysed by dTDP-glucose 4,6-dehydratase: HAALTHF_28060n, HAALTHF_28070n.
3) dTDP-4-oxo-6-deoxy-D-glucose <=> dTDP-4-dehydro-beta-L-rhamnose (R06514, EC 5.1.3.13). Catalysed by dTDP-4-dehydrorhamnose 3,5-epimerase: HAALTHF_28140n.
4) dTDP-4-dehydro-beta-L-rhamnose => dTDP-L-rhamnose. dTDP-L-rhamnose + NADP+ <=> dTDP-4-dehydro-beta-L-rhamnose + NADPH + H+ (R02777, EC 1.1.1.133). Catalysed by dTDP-4-dehydrorhamnose reductase: HAALTHF_28110n, HAALTHF_28120n.

## GDP-Man biosynthesis, Fru-6P => GDP-Man (module M01000, complete in this genome)
1) D-Fructose 6-phosphate <=> D-Mannose 6-phosphate. D-Mannose 6-phosphate <=> D-Fructose 6-phosphate (R00772, EC 5.3.1.8). Catalysed by mannose-1-phosphate guanylyltransferase / mannose-6-phosphate isomerase: HAALTHF_48950n.
2) D-Mannose 6-phosphate <=> D-Mannose 1-phosphate (R01818, EC 5.4.2.8). Catalysed by phosphomannomutase / phosphoglucomutase: algC (HAALTHF_01790n).
3) D-Mannose 1-phosphate => GDP-mannose. GTP + D-Mannose 1-phosphate <=> Diphosphate + GDP-mannose (R00885, EC 2.7.7.13). Catalysed by mannose-1-phosphate guanylyltransferase / mannose-6-phosphate isomerase: HAALTHF_48950n.

## ADP-LDmanHep biosynthesis, sedoheptulose-7P => ADP-LDmanHep (module M00064, partly present)
1) Sedoheptulose 7-phosphate <=> D-glycero-beta-D-manno-Heptose 7-phosphate (R05645, EC 5.3.1.28). Catalysed by D-sedoheptulose 7-phosphate isomerase: gmhA (HAALTHF_32290n).
2) D-glycero-beta-D-manno-Heptose 7-phosphate => D-glycero-beta-D-manno-Heptose 1,7-bisphosphate. Reaction R05646. No gene is listed for this step.
3) D-glycero-beta-D-manno-Heptose 1,7-bisphosphate => D-glycero-beta-D-manno-Heptose 1-phosphate. D-glycero-beta-D-manno-Heptose 1,7-bisphosphate + H2O <=> D-glycero-beta-D-manno-Heptose 1-phosphate + Orthophosphate (R05647, EC 3.1.3.82). Catalysed by D-glycero-D-manno-heptose 1,7-bisphosphate phosphatase: gmhB (HAALTHF_09110n).
4) D-glycero-beta-D-manno-Heptose 1-phosphate => ADP-D-glycero-beta-D-manno-heptose. Reaction R05644. No gene is listed for this step.
5) ADP-D-glycero-beta-D-manno-heptose <=> ADP-L-glycero-beta-D-manno-heptose (R05176, EC 5.1.3.20). Catalysed by ADP-L-glycero-D-manno-heptose 6-epimerase: hldD (HAALTHF_09050n).

## UDP-MurNAc biosynthesis, anhMurNAc => UDP-MurNAc (module M00996, partly present)
1) 1,6-Anhydro-N-acetyl-beta-muramate => N-Acetylmuramic acid 6-phosphate. Reaction R12755. No gene is listed for this step.
2) N-Acetylmuramic acid 6-phosphate => N-Acetylmuramate. N-Acetylmuramic acid 6-phosphate + H2O <=> N-Acetylmuramate + Orthophosphate (R11785, EC 3.1.3.105). Catalysed by N-acetyl-D-muramate 6-phosphate phosphatase: HAALTHF_38070n.
3) N-Acetylmuramate => N-Acetylmuramic acid alpha-1-phosphate. N-Acetylmuramate + ATP <=> N-Acetylmuramic acid alpha-1-phosphate + ADP (R11024, EC 2.7.1.221). Catalysed by N-acetylmuramate 1-kinase: HAALTHF_22460n.
4) N-Acetylmuramic acid alpha-1-phosphate => UDP-N-acetylmuramate. N-Acetylmuramic acid alpha-1-phosphate + UTP <=> UDP-N-acetylmuramate + Diphosphate (R11025, EC 2.7.7.99). Catalysed by N-acetyl-alpha-D-muramate 1-phosphate uridylyltransferase: HAALTHF_22450n.

## UDP-Glc biosynthesis, Glc => UDP-Glc (module M00549, partly present)
1) alpha-D-Glucose => alpha-D-Glucose 6-phosphate. Reaction R01786 or R02189. No gene is listed for this step.
2) alpha-D-Glucose 6-phosphate => D-Glucose 1-phosphate. D-Glucose 1-phosphate <=> alpha-D-Glucose 6-phosphate (R00959, EC 5.4.2.2). Catalysed by phosphoglucomutase: HAALTHF_29670n; phosphomannomutase / phosphoglucomutase: algC.
3) D-Glucose 1-phosphate => UDP-glucose. UTP + D-Glucose 1-phosphate <=> Diphosphate + UDP-glucose (R00289, EC 2.7.7.9). Catalysed by UTP--glucose-1-phosphate uridylyltransferase: HAALTHF_29710n.

## GDP-DDmanHep biosynthesis, sedoheptulose-7P => GDP-DDmanHep (module M01028, partly present)
1) Sedoheptulose 7-phosphate <=> D-glycero-alpha-D-manno-Heptose 7-phosphate (R09769, EC 5.3.1.28). Catalysed by D-sedoheptulose 7-phosphate isomerase: gmhA.
2) D-glycero-alpha-D-manno-Heptose 7-phosphate => D-glycero-alpha-D-manno-Heptose 1,7-bisphosphate. Reaction R09770. No gene is listed for this step.
3) D-glycero-alpha-D-manno-Heptose 1,7-bisphosphate => D-glycero-alpha-D-manno-Heptose 1-phosphate. D-glycero-alpha-D-manno-Heptose 1,7-bisphosphate + H2O <=> D-glycero-alpha-D-manno-Heptose 1-phosphate + Orthophosphate (R09771, EC 3.1.3.83). Catalysed by D-glycero-D-manno-heptose 1,7-bisphosphate phosphatase: gmhB.
4) D-glycero-alpha-D-manno-Heptose 1-phosphate => GDP-D-glycero-alpha-D-manno-heptose. Reaction R09772. No gene is listed for this step.

## Further reactions
CDP-4-dehydro-6-deoxy-D-glucose => CDP-4-dehydro-3,6-dideoxy-D-glucose. CDP-4-dehydro-3,6-dideoxy-D-glucose + NAD+ + H2O <=> CDP-4-dehydro-6-deoxy-D-glucose + NADH + H+ (R03391, EC 1.17.1.1). Catalysed by CDP-4-dehydro-6-deoxyglucose reductase, E3: fre (HAALTHF_01140n).
CDP-4-dehydro-6-deoxy-D-glucose => CDP-4-dehydro-3,6-dideoxy-D-glucose. CDP-4-dehydro-3,6-dideoxy-D-glucose + NADP+ + H2O <=> CDP-4-dehydro-6-deoxy-D-glucose + NADPH + H+ (R03392, EC 1.17.1.1). Catalysed by CDP-4-dehydro-6-deoxyglucose reductase, E3: fre.
UDP-glucose => UDP-glucuronate. UDP-glucose + H2O + 2 NAD+ <=> UDP-glucuronate + 2 NADH + 2 H+ (R00286, EC 1.1.1.22). Catalysed by UDPglucose 6-dehydrogenase: HAALTHF_17050n, HAALTHF_38020n, HAALTHF_38030n.
UDP-glucose <=> UDP-alpha-D-galactose (R00291, EC 5.1.3.2). Catalysed by UDP-glucose 4-epimerase: HAALTHF_28050n.
alpha-D-Glucose 6-phosphate <=> D-Fructose 6-phosphate (R13199, EC 5.3.1.9). Catalysed by glucose-6-phosphate isomerase: HAALTHF_30370n, pgi1 (HAALTHF_43190n).
N-Acetyl-D-glucosamine => N-Acetyl-alpha-D-glucosamine 1-phosphate. N-Acetyl-D-glucosamine + ATP <=> N-Acetyl-alpha-D-glucosamine 1-phosphate + ADP (R08968, EC 2.7.1.162, 2.7.1.-). Catalysed by N-acetylmuramate 1-kinase: HAALTHF_22460n.
D-Fructose => D-Fructose 6-phosphate. ATP + D-Fructose <=> ADP + D-Fructose 6-phosphate (R00760, EC 2.7.1.4). Catalysed by fructokinase: HAALTHF_42670n, HAALTHF_42680n.

## Modules complete in this genome
CMP-KDO biosynthesis, ribulose-5P => CMP-KDO (M00063)
dTDP-L-Rha biosynthesis, Glc-1P => dTDP-L-Rha (M00793)
UDP-GlcNAc biosynthesis, prokaryotes, Fru-6P => UDP-GlcNAc (M00909)
UDP-MurNAc biosynthesis, Fru-6P => UDP-MurNAc (M00995)
GDP-Man biosynthesis, Fru-6P => GDP-Man (M01000)
